bin15.mdl (vicru93/Community-scale-metabolic-modelling-in-AD), a genome-scale metabolic model of an organism or community that the file does not name: subsystems with one or two reactions
The model file names no subsystems; reactions are grouped by the subsystem or pathway that their identifiers have in BiGG, VMH, KEGG or MetaCyc, so a group may be only a fragment of its pathway.

Benzoate degradation
- NADPH + H+ + Acetoacetyl-CoA → NADP + (S)-3-Hydroxybutyryl-CoA in the cytosol. (S)-3-Hydroxybutanoyl-CoA:NADP+ oxidoreductase (EC 1.1.1.157), encoded by bin15.fa_assembly.RAST.CDS.381 and bin15.fa_assembly.RAST.CDS.381_mRNA.

Amino Acid Metabolism
- H2O + gly-asp-L ⇌ Glycine + L-Aspartate in the cytosol. aminopeptidase (EC 3.4.13.18), encoded by (bin15.fa_assembly.RAST.CDS.669 and bin15.fa_assembly.RAST.CDS.894_mRNA and bin15.fa_assembly.RAST.CDS.894 and bin15.fa_assembly.RAST.CDS.669_mRNA) or (bin15.fa_assembly.RAST.CDS.404_mRNA and bin15.fa_assembly.RAST.CDS.404).
- H2O + gly-glu-L ⇌ L-Glutamate + Glycine in the cytosol. methionyl aminopeptidase, encoded by (bin15.fa_assembly.RAST.CDS.669 and bin15.fa_assembly.RAST.CDS.894_mRNA and bin15.fa_assembly.RAST.CDS.894 and bin15.fa_assembly.RAST.CDS.669_mRNA) or (bin15.fa_assembly.RAST.CDS.404_mRNA and bin15.fa_assembly.RAST.CDS.404).

D-arabinose degradation II
- D-Arabinose ⇌ D-Ribulose in the cytosol. D-arabinose aldose-ketose-isomerase (EC 5.3.1.3), encoded by bin15.fa_assembly.RAST.CDS.1781 and bin15.fa_assembly.RAST.CDS.687.

Cysteine Metabolism
- H2S2O3 + O-Acetyl-L-serine + trdrd → Acetate + H+ + Sulfite + L-Cysteine + trdox in the cytosol. O3-acetyl-L-serine:thiosulfate 2-amino-2-carboxyethyltransferase (reducing, L-cysteine-forming) (EC 2.5.1.49, 2.5.1.47), encoded by bin15.fa_assembly.RAST.CDS.1437_mRNA and bin15.fa_assembly.RAST.CDS.228_mRNA and bin15.fa_assembly.RAST.CDS.807_mRNA and bin15.fa_assembly.RAST.CDS.228 and bin15.fa_assembly.RAST.CDS.1437 and bin15.fa_assembly.RAST.CDS.807.
- H2O + Adenosine 3-5-bisphosphate → Phosphate + AMP in the cytosol. Adenosine 3',5'-bisphosphate 3'-phosphohydrolase (EC 3.1.3.7), encoded by (bin15.fa_assembly.RAST.CDS.1996 and bin15.fa_assembly.RAST.CDS.1996_mRNA) or (bin15.fa_assembly.RAST.CDS.1553_mRNA and bin15.fa_assembly.RAST.CDS.1553).

Taurine and hypotaurine metabolism
- ATP + Acetate ⇌ ADP + Acetylphosphate in the cytosol. ATP:acetate phosphotransferase (EC 2.7.2.15, 2.7.2.1), encoded by bin15.fa_assembly.RAST.CDS.338_mRNA and bin15.fa_assembly.RAST.CDS.338.
- Phosphate + Acetyl-CoA ⇌ CoA + Acetylphosphate in the cytosol. acetyl-CoA:phosphate acetyltransferase (EC 2.3.1.8), encoded by bin15.fa_assembly.RAST.CDS.337_mRNA and bin15.fa_assembly.RAST.CDS.337.

2-deoxy-D-glucose 6-phosphate degradation
- NAD + 2-Deoxy-D-gluconate ⇌ NADH + H+ + 3-Dehydro-2-deoxy-D-gluconate in the cytosol. 2-deoxy-D-gluconate 3-dehydrogenase (EC 1.1.1.125), encoded by bin15.fa_assembly.RAST.CDS.791.

Streptomycin biosynthesis
- dTDPglucose → H2O + dTDP-4-oxo-6-deoxy-D-glucose in the cytosol. dTDPglucose 4,6-hydro-lyase (EC 4.2.1.46), encoded by bin15.fa_assembly.RAST.CDS.532_mRNA and bin15.fa_assembly.RAST.CDS.532 and bin15.fa_assembly.RAST.CDS.538_mRNA and bin15.fa_assembly.RAST.CDS.538.

Phenylalanine metabolism
- NAD + CoA + Acetaldehyde ⇌ NADH + Acetyl-CoA + H+ in the cytosol. acetaldehyde:NAD+ oxidoreductase (CoA-acetylating) (EC 1.2.1.10), encoded by (bin15.fa_assembly.RAST.CDS.1757 and bin15.fa_assembly.RAST.CDS.2339 and bin15.fa_assembly.RAST.CDS.1123) or (bin15.fa_assembly.RAST.CDS.1882 and bin15.fa_assembly.RAST.CDS.1757 and bin15.fa_assembly.RAST.CDS.2339 and bin15.fa_assembly.RAST.CDS.1882_mRNA).
- 2-Oxoglutarate + L-Phenylalanine ⇌ L-Glutamate + Phenylpyruvate in the cytosol. L-Phenylalanine:2-oxoglutarate aminotransferase (EC 2.6.1.5, 2.6.1.1, 2.6.1.58, 2.6.1.9, 2.6.1.57), encoded by (bin15.fa_assembly.RAST.CDS.1147_mRNA and bin15.fa_assembly.RAST.CDS.367 and bin15.fa_assembly.RAST.CDS.1147) or bin15.fa_assembly.RAST.CDS.367.

Selenoamino acid metabolism
- H2O + ATP + Selenomethionine → Phosphate + PPi + H+ + Se-Adenosylselenomethionine in the cytosol. ATP:L-selenomethione S-adenosyltransferase (EC 2.5.1.6), encoded by bin15.fa_assembly.RAST.CDS.971_mRNA and bin15.fa_assembly.RAST.CDS.971.

L-lysine biosynthesis I
- Pyruvate + L-Aspartate4-semialdehyde → 2 H2O + H+ + Dihydrodipicolinate in the cytosol. L-Aspartate-4-semialdehyde hydro-lyase (adding pyruvate and cyclizing) (EC 4.2.1.52), encoded by bin15.fa_assembly.RAST.CDS.734_mRNA and bin15.fa_assembly.RAST.CDS.1327 and bin15.fa_assembly.RAST.CDS.734 and bin15.fa_assembly.RAST.CDS.1327_mRNA.

glycerol degradation I
- Glycerol [cytosol] ⇌ Glycerol [extracellular space]. glycerol transport in/out via diffusion reversible, encoded by bin15.fa_assembly.RAST.CDS.2075_mRNA and bin15.fa_assembly.RAST.CDS.2075.

Teichoic acid biosynthesis
- Isopentenyldiphosphate + all-trans-Hexaprenyl diphosphate → PPi + H+ + all-trans-Heptaprenyl diphosphate in the cytosol. trans-hexaprenyltranstransferase (EC 2.5.1.30, 2.5.1.-), encoded by bin15.fa_assembly.RAST.CDS.651_mRNA and bin15.fa_assembly.RAST.CDS.651.

Riboflavin metabolism
- ATP + Riboflavin ⇌ ADP + FMN + H+ in the cytosol. ATP:riboflavin 5'-phosphotransferase (EC 2.7.1.26), encoded by bin15.fa_assembly.RAST.CDS.1555.
- ATP + FMN → PPi + FAD in the cytosol. ATP:FMN adenylyltransferase (EC 2.7.7.2), encoded by bin15.fa_assembly.RAST.CDS.1555.

Carbon fixation in photosynthetic organisms
- Sedoheptulose 1,7-bisphosphate ⇌ Glycerone-phosphate + D-Erythrose4-phosphate in the cytosol. Sedoheptulose 1,7-bisphosphate D-glyceraldehyde-3-phosphate-lyase (EC 4.1.2.13, 4.1.2.-), encoded by bin15.fa_assembly.RAST.CDS.1019_mRNA and bin15.fa_assembly.RAST.CDS.542 and bin15.fa_assembly.RAST.CDS.1187_mRNA and bin15.fa_assembly.RAST.CDS.1532_mRNA and bin15.fa_assembly.RAST.CDS.542_mRNA and bin15.fa_assembly.RAST.CDS.1187 and bin15.fa_assembly.RAST.CDS.1532 and bin15.fa_assembly.RAST.CDS.1019.
- D-fructose-6-phosphate + Glyceraldehyde3-phosphate ⇌ D-Xylulose5-phosphate + D-Erythrose4-phosphate in the cytosol. D-Fructose 6-phosphate:D-glyceraldehyde-3-phosphate glycolaldehyde transferase (EC 2.2.1.1), encoded by (bin15.fa_assembly.RAST.CDS.1891 and bin15.fa_assembly.RAST.CDS.1891_mRNA) or (bin15.fa_assembly.RAST.CDS.1892 and bin15.fa_assembly.RAST.CDS.1892_mRNA).

Purine and Pyrimidine Biosynthesis
- H+ + dATP + GMP ⇌ GDP + dADP in the cytosol. guanylate kinase (GMP:dATP), encoded by bin15.fa_assembly.RAST.CDS.1662_mRNA and bin15.fa_assembly.RAST.CDS.1662.

Murein Biosynthesis
- H2O + two linked disacharide pentapeptide and tetrapeptide murein units (uncrosslinked, middle of chain) ⇌ D-Alanine + two linked disacharide tetrapeptide murein units (uncrosslinked, middle of chain) in the cytosol. murein D,D-carboxypeptidase (murein5p4p) (periplasm) (EC 3.4.16.4), encoded by bin15.fa_assembly.RAST.CDS.539 and bin15.fa_assembly.RAST.CDS.590 and bin15.fa_assembly.RAST.CDS.2169 and bin15.fa_assembly.RAST.CDS.539_mRNA and bin15.fa_assembly.RAST.CDS.467_mRNA and bin15.fa_assembly.RAST.CDS.590_mRNA and bin15.fa_assembly.RAST.CDS.2169_mRNA and bin15.fa_assembly.RAST.CDS.467.
- H2O + two disacharide linked murein units, pentapeptide crosslinked tetrapeptide (A2pm->D-ala) (middle of chain) ⇌ D-Alanine + two disacharide linked murein units, tetrapeptide corsslinked tetrapeptide (A2pm->D-ala) (middle of chain) in the cytosol. murein D,D-carboxypeptidase (murein5px4p) (periplasm) (EC 3.4.16.4), encoded by bin15.fa_assembly.RAST.CDS.539 and bin15.fa_assembly.RAST.CDS.590 and bin15.fa_assembly.RAST.CDS.2169 and bin15.fa_assembly.RAST.CDS.539_mRNA and bin15.fa_assembly.RAST.CDS.467_mRNA and bin15.fa_assembly.RAST.CDS.590_mRNA and bin15.fa_assembly.RAST.CDS.2169_mRNA and bin15.fa_assembly.RAST.CDS.467.

Biotin metabolism
- ATP + BIOT → PPi + Biotinyl-5-AMP in the cytosol. Biotin:CoA ligase (AMP-forming) (EC 6.2.1.11, 6.3.4.15, 6.3.4.9, 6.3.4.11, 6.3.4.10), encoded by bin15.fa_assembly.RAST.CDS.1678.
- Biotinyl-5-AMP + Apo-[carboxylase] ⇌ AMP + H+ + Holo-[carboxylase] in the cytosol. Biotinyl-5'-AMP:apo-[carboxylase] ligase (AMP-forming) (EC 6.3.4.15, 6.3.4.11, 6.3.4.9, 6.3.4.10), encoded by bin15.fa_assembly.RAST.CDS.1678.

superoxide radicals degradation
- O2 + H2O2 → 2 H+ + 2 O2- in the cytosol. Superoxide:superoxide oxidoreductase (EC 1.15.1.1), encoded by bin15.fa_assembly.RAST.CDS.880 and bin15.fa_assembly.RAST.CDS.880_mRNA.

Lysine degradation
- Butyrate + Acetoacetyl-CoA → Butyryl-CoA + Acetoacetate in the cytosol. Butanoyl-CoA:acetoacetate CoA-transferase (EC 2.8.3.9), encoded by bin15.fa_assembly.RAST.CDS.1030 and bin15.fa_assembly.RAST.CDS.1030_mRNA.
- 2-Oxo-6-aminocaproate → H2O + H+ + delta1-Piperideine-2-carboxylate in the cytosol. 6-Amino-2-oxohexanoate cyclation, no gene assigned.

rubber biosynthesis
- Isopentenyldiphosphate + Farnesyldiphosphate → PPi + H+ + trans,trans,cis-Geranylgeranyl diphosphate in the cytosol. Farnesyl diphosphate:Isopentenyl diphosphate farnesyl cistransferase (EC 2.5.1.-), encoded by bin15.fa_assembly.RAST.CDS.1255 and bin15.fa_assembly.RAST.CDS.1255_mRNA.

glycerol degradation V
- Phosphoenolpyruvate + Glycerone ⇌ Pyruvate + Glycerone-phosphate in the cytosol. Phosphoenolpyruvate:glycerone phosphotransferase (EC 2.7.1.121), encoded by bin15.fa_assembly.RAST.CDS.639 and bin15.fa_assembly.RAST.CDS.641 and bin15.fa_assembly.RAST.CDS.1872_mRNA and bin15.fa_assembly.RAST.CDS.640 and bin15.fa_assembly.RAST.CDS.1872.

Fatty acid activation
- ATP + CoA + hexadecenoate → PPi + AMP + Hexadecenoyl-CoA in the cytosol. fatty-acid--CoA ligase (hexadecenoate), peroxisomal, encoded by bin15.fa_assembly.RAST.CDS.124 and bin15.fa_assembly.RAST.CDS.124_mRNA and bin15.fa_assembly.RAST.CDS.1282 and bin15.fa_assembly.RAST.CDS.1942_mRNA and bin15.fa_assembly.RAST.CDS.549 and bin15.fa_assembly.RAST.CDS.336 and bin15.fa_assembly.RAST.CDS.2089_mRNA and bin15.fa_assembly.RAST.CDS.549_mRNA and bin15.fa_assembly.RAST.CDS.336_mRNA and bin15.fa_assembly.RAST.CDS.1282_mRNA and bin15.fa_assembly.RAST.CDS.1252 and bin15.fa_assembly.RAST.CDS.1942 and bin15.fa_assembly.RAST.CDS.1253 and bin15.fa_assembly.RAST.CDS.2089 and bin15.fa_assembly.RAST.CDS.1253_mRNA and bin15.fa_assembly.RAST.CDS.1252_mRNA.
- ATP + CoA + octadecenoate → PPi + AMP + Octadecenoyl-CoA in the cytosol. fatty-acid--CoA ligase (octadecenoate), encoded by bin15.fa_assembly.RAST.CDS.124 and bin15.fa_assembly.RAST.CDS.124_mRNA and bin15.fa_assembly.RAST.CDS.1282 and bin15.fa_assembly.RAST.CDS.1942_mRNA and bin15.fa_assembly.RAST.CDS.549 and bin15.fa_assembly.RAST.CDS.336 and bin15.fa_assembly.RAST.CDS.2089_mRNA and bin15.fa_assembly.RAST.CDS.549_mRNA and bin15.fa_assembly.RAST.CDS.336_mRNA and bin15.fa_assembly.RAST.CDS.1282_mRNA and bin15.fa_assembly.RAST.CDS.1252 and bin15.fa_assembly.RAST.CDS.1942 and bin15.fa_assembly.RAST.CDS.1253 and bin15.fa_assembly.RAST.CDS.2089 and bin15.fa_assembly.RAST.CDS.1253_mRNA and bin15.fa_assembly.RAST.CDS.1252_mRNA.

Glutathione metabolism
- H2O + Cys-Gly ⇌ Glycine + L-Cysteine in the cytosol. L-cysteinylglycine dipeptidase (EC 3.4.11.2, 3.4.13.-, 3.4.13.18, 3.4.11.1, 3.4.11.23), encoded by bin15.fa_assembly.RAST.CDS.404_mRNA and bin15.fa_assembly.RAST.CDS.404.

heterolactic fermentation
- NAD + 6-Phospho-D-gluconate → NADH + CO2 + D-Ribulose5-phosphate in the cytosol. rxn11040 (EC 1.1.1.44, 1.1.1.343), encoded by bin15.fa_assembly.RAST.CDS.778_mRNA and bin15.fa_assembly.RAST.CDS.778.

Citric Acid Cycle
- Citrate → Acetate + Oxaloacetate in the cytosol. citrate oxaloacetate-lyase (forming acetate from the pro-S carboxymethyl group of citrate) (EC 4.1.3.6), encoded by bin15.fa_assembly.RAST.CDS.1411_mRNA and bin15.fa_assembly.RAST.CDS.1411.

D-Alanine metabolism
- L-Alanine ⇌ D-Alanine in the cytosol. alanine racemase (EC 5.1.1.1), encoded by bin15.fa_assembly.RAST.CDS.562 and bin15.fa_assembly.RAST.CDS.562_mRNA.
- ATP + 2 D-Alanine → Ala-Ala + ADP + Phosphate + H+ in the cytosol. D-AlanineD-Alanine ligase (ADP-forming) (EC 6.3.2.4), no gene assigned.

Thiamine metabolism
- ATP + Thiamin → AMP + TPP + H+ in the cytosol. ATP:thiamine diphosphotransferase (EC 2.7.6.2), encoded by bin15.fa_assembly.RAST.CDS.548 and bin15.fa_assembly.RAST.CDS.548_mRNA.

aerobic respiration I (cytochrome c)
- NADH + H+ + Ubiquinone-8 → NAD + Ubiquinol-8 in the cytosol. dihydronicotinamide adenine dinucleotide-coenzyme Q reductase (EC 1.6.5.9, 1.6.5.2, 1.6.5.3), encoded by bin15.fa_assembly.RAST.CDS.652_mRNA and bin15.fa_assembly.RAST.CDS.652 and bin15.fa_assembly.RAST.CDS.761 and bin15.fa_assembly.RAST.CDS.801 and bin15.fa_assembly.RAST.CDS.761_mRNA.

acetoin degradation
- NAD + CoA + ACTN ⇌ NADH + Acetyl-CoA + H+ + Acetaldehyde in the cytosol. acetyl-CoA:acetoin O-acetyltransferase (EC 2.3.1.190), encoded by bin15.fa_assembly.RAST.CDS.1209.

ophiobolin F biosynthesis
- Isopentenyldiphosphate + Geranylgeranyl diphosphate → PPi + H+ + pendp in the cytosol. geranylgeranyl-diphosphate:isopentenyl-diphosphate transtransferase (EC 2.5.1.81), encoded by bin15.fa_assembly.RAST.CDS.651_mRNA and bin15.fa_assembly.RAST.CDS.651.

enterobacterial common antigen biosynthesis
- UDP-N-acetylglucosamine + Undecaprenylphosphate ⇌ UMP + Undecaprenyl diphospho N-acetyl-glucosamine in the cytosol. UDP-N-acetyl-D-glucosamine:undecaprenyl-phosphate N-acetyl-D-glucosamine phosphotransferase (EC 2.7.8.33), encoded by bin15.fa_assembly.RAST.CDS.506_mRNA and bin15.fa_assembly.RAST.CDS.18_mRNA and bin15.fa_assembly.RAST.CDS.506 and bin15.fa_assembly.RAST.CDS.18.

Quinone Biosynthesis
- Isopentenyldiphosphate + pendp → PPi + H+ + all-trans-Hexaprenyl diphosphate in the cytosol. PPTT (EC 2.5.1.-, 2.5.1.33), encoded by bin15.fa_assembly.RAST.CDS.651_mRNA and bin15.fa_assembly.RAST.CDS.651.

long-chain fatty acid activation
- ATP + CoA + ocdca → PPi + AMP + H+ + strcoa in the cytosol. acyl-coenzyme A ligase (EC 6.2.1.3), encoded by bin15.fa_assembly.RAST.CDS.124 and bin15.fa_assembly.RAST.CDS.124_mRNA and bin15.fa_assembly.RAST.CDS.1282 and bin15.fa_assembly.RAST.CDS.1942_mRNA and bin15.fa_assembly.RAST.CDS.549 and bin15.fa_assembly.RAST.CDS.336 and bin15.fa_assembly.RAST.CDS.2089_mRNA and bin15.fa_assembly.RAST.CDS.549_mRNA and bin15.fa_assembly.RAST.CDS.336_mRNA and bin15.fa_assembly.RAST.CDS.1282_mRNA and bin15.fa_assembly.RAST.CDS.1252 and bin15.fa_assembly.RAST.CDS.1942 and bin15.fa_assembly.RAST.CDS.1253 and bin15.fa_assembly.RAST.CDS.2089 and bin15.fa_assembly.RAST.CDS.1253_mRNA and bin15.fa_assembly.RAST.CDS.1252_mRNA.
- ATP + CoA + Myristic acid → PPi + AMP + H+ + Myristoyl-CoA in the cytosol. acyl-coenzyme A ligase (EC 6.2.1.3), encoded by bin15.fa_assembly.RAST.CDS.124 and bin15.fa_assembly.RAST.CDS.124_mRNA and bin15.fa_assembly.RAST.CDS.1282 and bin15.fa_assembly.RAST.CDS.1942_mRNA and bin15.fa_assembly.RAST.CDS.549 and bin15.fa_assembly.RAST.CDS.336 and bin15.fa_assembly.RAST.CDS.2089_mRNA and bin15.fa_assembly.RAST.CDS.549_mRNA and bin15.fa_assembly.RAST.CDS.336_mRNA and bin15.fa_assembly.RAST.CDS.1282_mRNA and bin15.fa_assembly.RAST.CDS.1252 and bin15.fa_assembly.RAST.CDS.1942 and bin15.fa_assembly.RAST.CDS.1253 and bin15.fa_assembly.RAST.CDS.2089 and bin15.fa_assembly.RAST.CDS.1253_mRNA and bin15.fa_assembly.RAST.CDS.1252_mRNA.

beta-Alanine metabolism
- NADH + 2 H+ + beta-Alanine ⇌ H2O + NAD + 3-Aminopropanal in the cytosol. 3-aminopropanal:NAD+ oxidoreductase (EC 1.2.1.-, 1.2.1.19, 1.2.1.5, 1.2.1.3), encoded by bin15.fa_assembly.RAST.CDS.2264 and bin15.fa_assembly.RAST.CDS.2264_mRNA.

9-decynoate biosynthesis
- ATP + Decanoate + ACP → PPi + AMP + H+ + Decanoyl-ACP in the cytosol. acyl-[acyl-carrier-protein] synthetase  (n-C10:0) (EC 6.2.1.20), encoded by bin15.fa_assembly.RAST.CDS.1060_mRNA and bin15.fa_assembly.RAST.CDS.1060.

sedoheptulose bisphosphate bypass
- ATP + Sedoheptulose7-phosphate → ADP + H+ + Sedoheptulose 1,7-bisphosphate in the cytosol. ATP:Sedoheptulose 7-phosphate 1-phosphotransferase (EC 2.7.1.11), encoded by bin15.fa_assembly.RAST.CDS.851 and bin15.fa_assembly.RAST.CDS.851_mRNA and bin15.fa_assembly.RAST.CDS.490_mRNA and bin15.fa_assembly.RAST.CDS.1166_mRNA and bin15.fa_assembly.RAST.CDS.1166 and bin15.fa_assembly.RAST.CDS.490.

pentose phosphate pathway (oxidative branch) I
- NADP + D-glucose-6-phosphate → NADPH + H+ + 6-phospho-D-glucono-1-5-lactone in the cytosol. D-glucose-6-phosphate:NADP+ 1-oxidoreductase (EC 1.1.1.363, 1.1.1.49), encoded by bin15.fa_assembly.RAST.CDS.1159 and bin15.fa_assembly.RAST.CDS.1159_mRNA.

Nucleotide Salvage Pathway
- H2O + TTP → PPi + 2 H+ + dTMP in the cytosol. Nucleoside triphosphate pyrophosphorylase (dttp) (EC 3.6.1.-), encoded by bin15.fa_assembly.RAST.CDS.1101 and bin15.fa_assembly.RAST.CDS.1101_mRNA.
- H2O + ATP + H+ → NH3 + ITP in the cytosol. ATP aminohydrolase (EC 3.5.4.18), no gene assigned.

Folate biosynthesis
- ATP + L-Glutamate + Dihydropteroate → ADP + Phosphate + H+ + Dihydrofolate in the cytosol. 7,8-dihydropteroate:L-glutamate ligase (ADP-forming) (EC 6.3.2.12, 6.3.2.17), encoded by (bin15.fa_assembly.RAST.CDS.822_mRNA and bin15.fa_assembly.RAST.CDS.822) or bin15.fa_assembly.RAST.CDS.1907.
- ATP + L-Glutamate + Tetrahydrofolate → ADP + Phosphate + H+ + THF-L-glutamate in the cytosol. Tetrahydrofolate:L-glutamate gamma-ligase (ADP-forming) (EC 6.3.2.17), encoded by (bin15.fa_assembly.RAST.CDS.822_mRNA and bin15.fa_assembly.RAST.CDS.822) or bin15.fa_assembly.RAST.CDS.1907.

Sphingolipid metabolism
- L-Serine + H+ + Palmitoyl-CoA → CoA + CO2 + 3-Dehydrosphinganine in the cytosol. Palmitoyl-CoA:L-serine C-palmitoyltransferase (decarboxylating) (EC 2.3.1.50), encoded by bin15.fa_assembly.RAST.CDS.306 and bin15.fa_assembly.RAST.CDS.306_mRNA.

S-methyl-5'-thioadenosine degradation III
- H2O + H+ + 5-Methylthioadenosine ⇌ NH3 + 5'-Deoxy-5'-methylthioinosine in the cytosol. S-methyl-5'-thioadenosine amidohydrolase (EC 3.5.4.31), encoded by (bin15.fa_assembly.RAST.CDS.1486 and bin15.fa_assembly.RAST.CDS.1075) or (bin15.fa_assembly.RAST.CDS.1486 and bin15.fa_assembly.RAST.CDS.1075).

superpathway of branched chain amino acid biosynthesis
- NADP + (2R)-2,3-dihydroxy-3-methylbutanoate ⇌ NADPH + H+ + (2S)-2-hydroxy-2-methyl-3-oxobutanoate in the cytosol. (R)-2,3-Dihydroxy-3-methylbutanoate:NADP+ oxidoreductase (isomerizing) (EC 1.1.1.86), encoded by bin15.fa_assembly.RAST.CDS.1989 and bin15.fa_assembly.RAST.CDS.1989_mRNA.

methylerythritol phosphate pathway I
- H2O + 1-Hydroxy-2-methyl-2-butenyl 4-diphosphate + Oxidized-flavodoxins ⇌ 2 H+ + 2-C-methyl-D-erythritol2-4-cyclodiphosphate + Reduced-flavodoxins in the cytosol. [c0] (EC 1.17.7.3), encoded by bin15.fa_assembly.RAST.CDS.1259_mRNA and bin15.fa_assembly.RAST.CDS.1259.

Entner-Doudoroff pathway III (semi-phosphorylative)
- H2O + NAD + Glyceraldehyde3-phosphate → NADH + 2 H+ + 3-Phosphoglycerate in the cytosol. RXN-3443 (EC 1.2.1.3), encoded by bin15.fa_assembly.RAST.CDS.2264 and bin15.fa_assembly.RAST.CDS.2264_mRNA.

thioredoxin pathway
- NADP + Red-Thioredoxin ⇌ NADPH + H+ + Ox-Thioredoxin in the cytosol. NADPH-thioredoxin reductase (EC 1.8.1.9), encoded by bin15.fa_assembly.RAST.CDS.1135 and bin15.fa_assembly.RAST.CDS.1135_mRNA.

thiazole biosynthesis I (facultative anaerobic bacteria)
- C15812 + Adenylated-ThiS-Proteins + 2 Reducedferredoxin → AMP + Sulfur-Carrier-Proteins-ThiI + C-terminal Gly-NH-CH(2)-C(O)SH residue + 2 Oxidizedferredoxin in the cytosol. [c0], encoded by bin15.fa_assembly.RAST.CDS.5 and bin15.fa_assembly.RAST.CDS.5_mRNA.

glycogen degradation I
- Phosphate + Maltotetraose ⇌ Glucose-1-phosphate + Amylotriose in the cytosol. maltodextrin phosphorylase (EC 2.4.1.1), encoded by bin15.fa_assembly.RAST.CDS.15 and bin15.fa_assembly.RAST.CDS.15_mRNA and bin15.fa_assembly.RAST.CDS.1885 and bin15.fa_assembly.RAST.CDS.1885_mRNA and bin15.fa_assembly.RAST.CDS.1114_mRNA and bin15.fa_assembly.RAST.CDS.1114.

thiazole component of thiamine diphosphate biosynthesis I
- L-Cysteine + Sulfur-Carrier-Proteins-ThiI → L-Alanine + C15812 in the cytosol. cysteine:[ThiI sulfur-carrier protein]-L-cysteine sulfurtransferase desulfurase, encoded by bin15.fa_assembly.RAST.CDS.1433_mRNA and bin15.fa_assembly.RAST.CDS.1433 and bin15.fa_assembly.RAST.CDS.6 and bin15.fa_assembly.RAST.CDS.344_mRNA and bin15.fa_assembly.RAST.CDS.6_mRNA and bin15.fa_assembly.RAST.CDS.344.

Transport, Peroxisomal
- NH3 [extracellular space] ⇌ NH3 [cytosol]. Ammonia transport via diffusion, no gene assigned.

Tryptophan metabolism
- 2-Amino-3-carboxymuconate semialdehyde → H2O + Quinolinate in the cytosol. rxn02989, no gene assigned.

aminopropanol phosphate biosynthesis II
- H+ + L-2-Amino-acetoacetate → CO2 + Aminoacetone in the cytosol. L-2-amino-3-oxobutanoate decarboxylation (spontaneous), no gene assigned.

L-lysine degradation VII
- H2O2 + 2-Oxo-6-aminocaproate → H2O + CO2 + 5-Aminopentanoate in the cytosol. RXN-8243, no gene assigned.

superpathway of (Kdo)2-lipid A biosynthesis
- D-Ribulose5-phosphate → D-Arabinose5-phosphate in the cytosol. D-arabinose-5-phosphate aldose-ketose-isomerase (EC 5.3.1.13), no gene assigned.

Cofactor Metabolism
- sirohydrochlorin 2 + Fe2+ → 2 H+ + Siroheme in the cytosol. sirohydrochlorin ferrochetalase, no gene assigned.

Threonine and Lysine Metabolism
- NADPH + NH3 + 2 H+ + tetrahydrodipicolinate → NADP + meso-2,6-Diaminopimelate in the cytosol. diaminopimelate dehydrogenase, no gene assigned.

superpathway of phospholipid biosynthesis I (bacteria)
- Glycerol-3-phosphate + strcoa → CoA + 1-octadecanoyl-sn-glycerol 3-phosphate in the cytosol. acyl-CoA:sn-glycerol-3-phosphate 1-O-acyltransferase (EC 2.3.1.15), no gene assigned.

adenosylcobalamin biosynthesis II (aerobic)
- S-Adenosyl-L-methionine + UroporphyrinogenIII → Precorrin 1 + S-Adenosyl-homocysteine + H+ in the cytosol. S-adenosyl-L-methionine:uroporphyrinogen-III C-methyltransferase (EC 2.1.1.107), no gene assigned.
- S-Adenosyl-L-methionine + Precorrin 1 → Precorrin 2 + S-Adenosyl-homocysteine in the cytosol. S-adenosyl-L-methionine:precorrin-1 C-methyltransferase (EC 2.1.1.107), no gene assigned.

Synthesis and degradation of ketone bodies
- Acetyl-CoA + Acetoacetate → HMG-CoA in the cytosol. (S)-3-hydroxy-3-methylglutaryl-CoA acetoacetate-lyase (acetyl-CoA-forming) (EC 4.1.3.4), no gene assigned.